L-aspartate degradation III (anaerobic) in an organism or community that the file does not name
Subsystem of GCA_029023785.1 (dienerlab/2026_strain_course), a genome-scale metabolic model of an organism or community that the file does not name. It holds 4 reactions and 3 genes.

reaction | equation | compartment | EC | gene rule | PMID
rxn00187_c0: L-Glutamate:ammonia ligase (ADP-forming) | ATP + NH3 + L-Glutamate -> Phosphate + H+ + ADP + L-Glutamine | cytosol | 6.3.1.2 | CP118955_1_1846 | -
rxn00347_c0: L-Aspartate ammonia-lyase | L-Aspartate -> NH3 + Fumarate | cytosol | 3.5.1.38, 3.5.1.2 | CP118955_1_1198 or CP118955_1_1990 | -
rxn31278_c0: glutamine synthetase, putative | ATP + NH3 + Undecaprenyl-diphospho-N-acetylmuramoyl-(N-acetylglucosamine)-L-alanyl-D-glutamyl-L-lysyl-D-alanyl-D-alanine -> Phosphate + H+ + ADP + Undecaprenyl-diphospho-N-acetylmuramoyl-(N-acetylglucosamine)-L-alanyl-D-glutaminyl-L-lysyl-D-alanyl-D-alanine | cytosol | 6.3.1.2 | CP118955_1_1846 | -
rxn31279_c0: glutamine synthetase, putative | ATP + NH3 + Undecaprenyl-diphospho-N-acetylmuramoyl--N-acetylglucosamine-L-ala-D-glu-meso-2-6-diaminopimeloyl-D-ala-D-ala -> Phosphate + H+ + ADP + Undecaprenyl-diphospho-N-acetylmuramoyl-(N-acetylglucosamine)-L-alanyl-D-glutaminyl-meso-2,6-diaminopimeloyl-D-alanyl-D-alanine | cytosol | 6.3.1.2 | CP118955_1_1846 | -

Genes: CP118955_1_1846, CP118955_1_1198, CP118955_1_1990